De Novo Triacylglycerol Biosynthesis TG(a-21:0/16:0/i-14:0) (SMP0103150, PW104190)

Organism: Mus musculus
Category: Metabolic

Summary:
A triglyceride (TG, triacylglycerol, TAG, or triacylglyceride) is an ester derived from glycerol and three fatty acids. Triglycerides are the main constituents of body fat in humans and other animals, as well as vegetable fat. They are also present in the blood to enable the bidirectional transference of adipose fat and blood glucose from the liver, and are a major component of human skin oils (Wikipedia). De novo biosynthesis of triglycerides is also known as the phosphatidic acid pathway, and it is mainly associated with the liver and adipose tissue. All membrane-localized enzymes are coloured dark green in the image. First, dihydroxyacetone phosphate (or glycerone phosphate) from glycolysis is used by the cytosolic enzyme glycerol-3-phosphate dehydrogenase [NAD(+)] to synthesize sn-glycerol 3-phosphate. Second, the mitochondrial outer membrane enzyme glycerol-3-phosphate acyltransferase esterifies an acyl-group to the sn-1 position of sn-glycerol 3-phosphate to form 1-acyl-sn-glycerol 3-phosphate (lysophosphatidic acid or LPA). The next three steps are localized to the endoplasmic reticulum membrane. The enzyme 1-acyl-sn-glycerol-3-phosphate acyltransferase converts LPA into phosphatidic acid (1,2-diacyl-sn-glycerol 3-phosphate) by esterifying an acyl-group to the sn-2 position of the glycerol backbone. Next, magnesium-dependent phosphatidate phosphatase catalyzes the conversion of phosphatidic acid into diacylglycerol. Last, the enzyme diacylglycerol O-acyltransferase synthesizes triacylglycerol from diacylglycerol and a fatty acyl-CoA.

Reactions:
1. NADH + Dihydroxyacetone phosphate + Hydrogen Ion => NAD + Glycerol 3-phosphate; catalyst: Glycerol-3-phosphate dehydrogenase [NAD(+)], cytoplasmic (Gpd1)
2. Anteisoheneicosanoyl-CoA + Glycerol 3-phosphate => Coenzyme A + LPA(a-21:0/0:0); catalyst: Glycerol-3-phosphate acyltransferase 1, mitochondrial (Gpam)
3. Transport: LPA(a-21:0/0:0) [Mitochondrial Outer Membrane] => LPA(a-21:0/0:0) [Endoplasmic Reticulum Membrane]
4. Palmityl-CoA + LPA(a-21:0/0:0) => Coenzyme A + PA(a-21:0/16:0); catalyst: 1-acyl-sn-glycerol-3-phosphate acyltransferase beta (Agpat2)
5. Water + PA(a-21:0/16:0) => DG(a-21:0/16:0/0:0) + Phosphate; catalyst: Phosphatidate phosphatase LPIN1 (Lpin1)
6. DG(a-21:0/16:0/0:0) + Isotetradecanoyl-CoA => TG(a-21:0/16:0/i-14:0) + Coenzyme A; catalyst: Diacylglycerol O-acyltransferase 1 (Dgat1)

Linked pathways:
Glycolysis via Dihydroxyacetone phosphate

Proteins:
Diacylglycerol O-acyltransferase 1 (Dgat1, Q9Z2A7); Glycerol-3-phosphate acyltransferase 1, mitochondrial (Gpam, Q61586); Phosphatidate phosphatase LPIN1 (Lpin1, Q91ZP3); 1-acyl-sn-glycerol-3-phosphate acyltransferase beta (Agpat2, Q8K3K7); Glycerol-3-phosphate dehydrogenase [NAD(+)], cytoplasmic (Gpd1, P13707)

Metabolites:
Anteisoheneicosanoyl-CoA; Coenzyme A; DG(a-21:0/16:0/0:0); Dihydroxyacetone phosphate; Glycerol 3-phosphate; Hydrogen Ion; Isotetradecanoyl-CoA; LPA(a-21:0/0:0); NAD; NADH; PA(a-21:0/16:0); Palmityl-CoA; Phosphate; TG(a-21:0/16:0/i-14:0); Water